NT5001 (franciscozorrilla/melanie_screen_GEMs): Starch metabolism
Organism: an organism or community that the file does not name
3 reactions and 2 genes.
The model file names no subsystems; reactions are grouped by the subsystem or pathway that their identifiers have in BiGG, VMH, KEGG or MetaCyc, so a group may be only a fragment of its pathway.

- 499 H2O + Starch n=1200 repeat units (300 repeat units amylose, 900 repeat units amylopectin, corresponds to potatoe starch) -> 100 D-Glucose + 100 Maltose + 300 Maltotriose in the extracellular space. Starch hydrolysis by alpha-1,4-amylase and alpha-1,6 pullulanase, encoded by NZ_AP025240_1_1508 and NZ_AP025240_1_3164.
- 199 H2O + Amylose (n=300 repeat units, alpha-1,4-glc) -> 100 D-Glucose + 100 Maltose in the extracellular space. Amylose hydrolysis by alpha-1,4-amylase, encoded by NZ_AP025240_1_1508.
- 399 H2O + Pullulan (n=1200 repeat units, alpha-1,4 and alph-1,6 bounds) -> 400 Maltotriose in the extracellular space. Pullulane hydrolysis by alpha-1,6 pullulanase and ?, encoded by NZ_AP025240_1_3164.

Genes: NZ_AP025240_1_1508, NZ_AP025240_1_3164